SRR9206191.asm1 (Gibbons-Lab/2021_microbiome_course_data): Lipid Metabolism
Organism: an organism or community that the file does not name
11 reactions and 7 genes.
The model file names no subsystems; reactions are grouped by the subsystem or pathway that their identifiers have in BiGG, VMH, KEGG or MetaCyc, so a group may be only a fragment of its pathway.

1. 3-Methyl-2-oxopentanoate:lipoamide oxidoreductase(decarboxylating and acceptor-2-methylpropanoylating) (3M2OPLOXRD), EC 1.2.4.4
   (S)-3-Methyl-2-oxopentanoate + H+ + Lipoamide => S-(2-Methylbutanoyl)-dihydrolipoamide + CO2  (cytosol)
   Genes: k141_23_30

2. S-2-methylbutanoyl-CoA enzyme N6-dihydrolipoyllysine (BKDC1)
   S-(2-Methylbutanoyl)-dihydrolipoamide + Coenzyme A <=> 2-Methylbutanoyl-CoA + Dihydrolipoamide  (cytosol)
   Genes: k141_23_29

3. 2-methylpropanoyl-CoA enzyme N6-dihydrolipoyllysine (AT_MBD2)
   Dihydrolipoamide + Isobutyryl-CoA <=> S-(2-Methylpropanoyl)-dihydrolipoamide + Coenzyme A + H+  (cytosol)
   Genes: k141_23_29

4. Alkaline phosphatase (ALKP_1)
   Dihydroxyacetone phosphate + H2O => Dihydroxyacetone + Phosphate  (cytosol)
   Genes: k141_104_44

5. BKDA2
   3-Methyl-2-oxobutanoate + Lipoamide => S-(2-Methylpropanoyl)-dihydrolipoamide + CO2  (cytosol)
   Genes: k141_23_30

6. Glycerate kinase (GLYCK_1)
   ATP + (R)-Glycerate => 3-Phospho-D-glycerate + ADP + H+  (cytosol)
   Genes: k141_50_95

7. Glycerophosphodiester phosphodiesterase (Glycerophosphocholine) (GPDDA1_1)
   Sn-Glycero-3-phosphocholine + H2O => Choline + Glycerol 3-phosphate + H+  (extracellular space)
   Genes: k141_75_55 or k141_93_157

8. Glycerophosphodiester phosphodiesterase (Glycerophosphoethanolamine) (GPDDA2_1)
   Glycerophosphoglycerol + H2O => Glycerol 3-phosphate + Glycerol + H+  (extracellular space)
   Genes: k141_75_55 or k141_93_157

9. Glycerophosphodiester phosphodiesterase (Glycerophosphoserine) (GPDDA3_1)
   Glycerophosphoserine + H2O => Glycerol 3-phosphate + H+ + L-Serine  (extracellular space)
   Genes: k141_75_55 or k141_93_157

10. Glycerophosphodiester phosphodiesterase (Glycerophosphoglycerol) (GPDDA4_1)
   Glycerophosphoglycerol [extracellular space] + H2O [cytosol] => Glycerol 3-phosphate [cytosol] + Glycerol [cytosol] + H+ [cytosol]
   Genes: k141_75_55 or k141_93_157

11. NAD diphosphatase, peroxisomal (NADDPp_1)
   H2O + Nicotinamide adenine dinucleotide <=> AMP + NMN + 2 H+  (cytosol)
   Genes: k141_35_122